Path2Models BMID000000142473: Butirosin and neomycin biosynthesis
Organism: Amycolatopsis mediterranei S699
3 reactions and 5 genes.
The model assigns no subsystems; reactions are grouped by the KEGG pathway of their KEGG reaction, so a group may be only a fragment of its pathway. Arrows are two-way because the pipeline did not curate directions.

1. ATP:D-glucose 6-phosphotransferase (MNXR2720_i), EC 2.7.1.1, 2.7.1.2
   H(+) + beta-D-glucose 6-phosphate(2-) + ADP <=> ATP + D-glucopyranose  (intracellular)
   Genes: AMES_2424 or AMES_3382 or AMES_6933

2. FMNH2:NADP+ oxidoreductase (MNXR55424_i), EC 1.5.1.-, 1.5.1.29, 1.5.1.38, 1.5.1.39
   2 H(+) + flavin mononucleotide + NADPH <=> FMNH2 + NADP(+)  (intracellular)
   Genes: AMES_1293 or AMES_8737

3. FMNH2:NAD+ oxidoreductase (MNXR55427_i), EC 1.5.1.-, 1.5.1.29, 1.5.1.39, 1.5.1.41, 1.5.1.42
   2 H(+) + NADH(2-) + flavin mononucleotide <=> FMNH2 + NAD(+)  (intracellular)
   Genes: AMES_1293 or AMES_8737

Genes: AMES_2424, AMES_3382, AMES_6933, AMES_1293, AMES_8737